A KEGG organism pathway
Organism: Rhodopseudomonas palustris BisB5 (Prokaryotes > Bacteria > Alphaproteobacteria > Rhodopseudomonas)
Projected from a reference pathway through KEGG orthologs, so not all of it need apply to this organism.

[Reaction sequence 1 (genes listed for only part of it)]
(1) D-Erythrose 4-phosphate <=> 4-Phospho-D-erythronate. Reaction R01825. No gene is listed for this step.
(2) 4-Phospho-D-erythronate <=> 2-Oxo-3-hydroxy-4-phosphobutanoate. Reaction R04210. No gene is listed for this step.
(3) 2-Oxo-3-hydroxy-4-phosphobutanoate <=> O-Phospho-4-hydroxy-L-threonine. O-Phospho-4-hydroxy-L-threonine + 2-Oxoglutarate <=> 2-Oxo-3-hydroxy-4-phosphobutanoate + L-Glutamate (R05085, EC 2.6.1.52). Catalysed by phosphoserine aminotransferase: RPD_3906.
(4) O-Phospho-4-hydroxy-L-threonine => 2-Amino-3-oxo-4-phosphonooxybutyrate. O-Phospho-4-hydroxy-L-threonine + NAD+ <=> 2-Amino-3-oxo-4-phosphonooxybutyrate + NADH + H+ (R05681, EC 1.1.1.262). Catalysed by 4-hydroxythreonine-4-phosphate dehydrogenase: RPD_2970.
(5) 2-Amino-3-oxo-4-phosphonooxybutyrate => 3-Amino-2-oxopropyl phosphate. 2-Amino-3-oxo-4-phosphonooxybutyrate <=> 3-Amino-2-oxopropyl phosphate + CO2 (R07406, EC 1.1.1.262). Catalysed by 4-hydroxythreonine-4-phosphate dehydrogenase: RPD_2970.
(6) 3-Amino-2-oxopropyl phosphate => Pyridoxine phosphate. 3-Amino-2-oxopropyl phosphate + 1-Deoxy-D-xylulose 5-phosphate <=> Pyridoxine phosphate + Orthophosphate + 2 H2O (R05838, EC 2.6.99.2). Catalysed by pyridoxine 5-phosphate synthase: RPD_2648.
(7) Pyridoxine phosphate => Pyridoxal phosphate. Pyridoxine phosphate + Oxygen <=> Hydrogen peroxide + Pyridoxal phosphate (R00278, EC 1.4.3.5). Catalysed by pyridoxamine 5'-phosphate oxidase: RPD_1307.

[Further reactions]
O-Phospho-4-hydroxy-L-threonine => 4-Hydroxy-L-threonine. O-Phospho-4-hydroxy-L-threonine + H2O <=> 4-Hydroxy-L-threonine + Orthophosphate (R05086, EC 4.2.3.1). Catalysed by threonine synthase: RPD_0822.
Pyridoxal => Pyridoxal phosphate. ATP + Pyridoxal <=> ADP + Pyridoxal phosphate (R00174, EC 2.7.1.35). Catalysed by pyridoxine kinase: RPD_2302.
Pyridoxine <=> Pyridoxal. Pyridoxine + Oxygen <=> Pyridoxal + Hydrogen peroxide (R01711, EC 1.4.3.5). Catalysed by pyridoxamine 5'-phosphate oxidase: RPD_1307.
Pyridoxine => Pyridoxine phosphate. ATP + Pyridoxine <=> ADP + Pyridoxine phosphate (R01909, EC 2.7.1.35). Catalysed by pyridoxine kinase: RPD_2302.
Pyridoxamine phosphate => Pyridoxal phosphate. Pyridoxamine phosphate + H2O + Oxygen <=> Pyridoxal phosphate + Ammonia + Hydrogen peroxide (R00277, EC 1.4.3.5). Catalysed by pyridoxamine 5'-phosphate oxidase: RPD_1307.
Pyridoxamine <=> Pyridoxal. Pyridoxamine + H2O + Oxygen <=> Pyridoxal + Ammonia + Hydrogen peroxide (R01710, EC 1.4.3.5). Catalysed by pyridoxamine 5'-phosphate oxidase: RPD_1307.
Pyridoxamine => Pyridoxamine phosphate. ATP + Pyridoxamine <=> ADP + Pyridoxamine phosphate (R02493, EC 2.7.1.35). Catalysed by pyridoxine kinase: RPD_2302.

[Compounds on the reference map, across all species]
Pyridoxal phosphate; L-Glutamine; D-Ribose 5-phosphate; D-Glyceraldehyde 3-phosphate; Succinate semialdehyde; Pyridoxal; Glycolaldehyde; D-Erythrose 4-phosphate; Pyridoxine; Pyridoxamine; Pyridoxine phosphate; Pyridoxamine phosphate; 4-Pyridoxate; 4-Pyridoxolactone; 2-(Acetamidomethylene)succinate; 3-Hydroxy-2-methylpyridine-5-carboxylate; 4-Phospho-D-erythronate; 2-(Hydroxymethyl)-4-oxobutanoate; 3-Hydroxy-2-methylpyridine-4,5-dicarboxylate; 2-(Hydroxymethyl)-3-(acetamidomethylene)succinate; 3-Hydroxy-4-hydroxymethyl-2-methylpyridine-5-carboxylate; 2-Methyl-3-hydroxy-5-formylpyridine-4-carboxylate; Isopyridoxal; 5-Pyridoxolactone; 2-Oxo-3-hydroxy-4-phosphobutanoate; O-Phospho-4-hydroxy-L-threonine; 4-Hydroxy-L-threonine; 2-Amino-3-oxo-4-phosphonooxybutyrate; 3-Amino-2-oxopropyl phosphate

This pathway is Vitamin B6 metabolism - Rhodopseudomonas palustris BisB5.
KEGG pathway rpd00750
Class: Metabolism > Metabolism of cofactors and vitamins

[Related pathways]
Glycolysis / Gluconeogenesis; Pentose phosphate pathway; Glyoxylate and dicarboxylate metabolism; Butanoate metabolism; Thiamine metabolism
